Brevinemataceae_MAG_01__testmultiplegenomes_RAST_fbamodel_SEED_model (TheMEMOLab/SalmonMicrobialGenomeAtlas_SMGA): Pentose phosphate pathway
Organism: an organism or community that the file does not name
6 reactions and 6 genes.
The model file names no subsystems; reactions are grouped by the subsystem or pathway that their identifiers have in BiGG, VMH, KEGG or MetaCyc, so a group may be only a fragment of its pathway.

reaction | equation | compartment | EC | gene rule | PMID
rxn01333_c0: sedoheptulose 7 phosphate D glyceraldehyde 3 phosphate glyceronetransferase | D-fructose-6-phosphate + D-Erythrose4-phosphate -> Glyceraldehyde3-phosphate + Sedoheptulose7-phosphate | cytosol_0 | 2.2.1.2 | unknown gene | -
rxn01200_c0: Sedoheptulose 7 phosphate D glyceraldehyde 3 phosphate glycolaldehyde transferase | Glyceraldehyde3-phosphate + Sedoheptulose7-phosphate <-> ribose-5-phosphate + D-Xylulose5-phosphate | cytosol_0 | 2.2.1.1 | (Brevinemataceae_MAG_01__testmultiplegenomes.RAST.CDS.363 or Brevinemataceae_MAG_01__testmultiplegenomes.RAST.CDS.921) or Brevinemataceae_MAG_01__testmultiplegenomes.RAST.CDS.920 | -
rxn00770_c0: ATP D ribose 5 phosphate diphosphotransferase | ATP + ribose-5-phosphate <-> AMP + H+ + PRPP | cytosol_0 | 2.7.6.1 | Brevinemataceae_MAG_01__testmultiplegenomes.RAST.CDS.988 | -
rxn00777_c0: D ribose 5 phosphate aldose ketose isomerase | ribose-5-phosphate -> D-Ribulose5-phosphate | cytosol_0 | 5.3.1.6 | unknown gene | -
rxn01116_c0: D-Ribulose-5-phosphate 3-epimerase | D-Ribulose5-phosphate <-> D-Xylulose5-phosphate | cytosol_0 | 5.1.3.1 | Brevinemataceae_MAG_01__testmultiplegenomes.RAST.CDS.607 | -
rxn00784_c0: 2 deoxy D ribose 5 phosphate acetaldehyde lyase D glyceraldehyde 3 phosphate forming | deoxyribose-5-phosphate <-> Acetaldehyde + Glyceraldehyde3-phosphate | cytosol_0 | 4.1.2.4 | Brevinemataceae_MAG_01__testmultiplegenomes.RAST.CDS.261 | -

Genes: Brevinemataceae_MAG_01__testmultiplegenomes.RAST.CDS.607, Brevinemataceae_MAG_01__testmultiplegenomes.RAST.CDS.988, Brevinemataceae_MAG_01__testmultiplegenomes.RAST.CDS.363, Brevinemataceae_MAG_01__testmultiplegenomes.RAST.CDS.921, Brevinemataceae_MAG_01__testmultiplegenomes.RAST.CDS.920, Brevinemataceae_MAG_01__testmultiplegenomes.RAST.CDS.261